# Nucleotide metabolism - Anguilla rostrata (American eel)
KEGG pathway arot01232
Organism: Anguilla rostrata (American eel) (Eukaryotes > Animals > Fishes > other Teleostei)
The steps and any description are KEGG's general ones. This genome's genes are matched to them by orthology.
Class: Pathway map

## Adenine ribonucleotide degradation, AMP => Urate (module M00958, complete in this genome)
1) AMP => IMP. AMP + H2O <=> IMP + Ammonia (R00181, EC 3.5.4.6). Catalysed by AMP deaminase: ampd2b (135234910), ampd1 (135235299), 135237926, ampd3a (135255555).
2) IMP => Inosine. IMP + H2O <=> Inosine + Orthophosphate (R01126, EC 3.1.3.5). Catalysed by 5'-nucleotidase: 135236715, nt5c2a (135244392), 135264526; 5'-nucleotidase: 135253845, nt5e (135257304).
3) From the substrate of step 1: AMP => Adenosine. AMP + H2O <=> Adenosine + Orthophosphate (R00183, EC 3.1.3.5). Catalysed by 5'-nucleotidase: 135236715, nt5c2a, 135264526; 5'-nucleotidase: 135253845, nt5e.
4) Adenosine => Inosine. Adenosine + H2O <=> Inosine + Ammonia (R01560, EC 3.5.4.4). Catalysed by adenosine deaminase: ada (135234652), 135237299; purine-nucleoside/S-methyl-5'-thioadenosine phosphorylase / adenosine deaminase: lacc1 (135240673); adenosine deaminase CECR1: 135246479, 135258571.
5) Inosine <=> Hypoxanthine. Inosine + Orthophosphate <=> Hypoxanthine + alpha-D-Ribose 1-phosphate (R01863, EC 2.4.2.1). Catalysed by purine-nucleoside phosphorylase: pnp4a (135238027), pnp6 (135255788), pnp4b (135256847), 135260628; purine-nucleoside/S-methyl-5'-thioadenosine phosphorylase / adenosine deaminase: lacc1.
6) Hypoxanthine => Xanthine. Hypoxanthine + NAD+ + H2O <=> Xanthine + NADH + H+ (R01768, EC 1.17.1.4). Catalysed by xanthine dehydrogenase/oxidase: xdh (135239412). Alternatively: Hypoxanthine + Oxygen + H2O <=> Xanthine + Hydrogen peroxide (R01769, EC 1.17.3.2). Catalysed by xanthine dehydrogenase/oxidase: xdh.
7) Xanthine => Urate. Xanthine + NAD+ + H2O <=> Urate + NADH + H+ (R02103, EC 1.17.1.4). Catalysed by xanthine dehydrogenase/oxidase: xdh. Alternatively: Xanthine + H2O + Oxygen <=> Urate + Hydrogen peroxide (R02107, EC 1.17.3.2). Catalysed by xanthine dehydrogenase/oxidase: xdh.

## Adenine ribonucleotide biosynthesis, IMP => ADP,ATP (module M00049, complete in this genome)
1) IMP => N6-(1,2-Dicarboxyethyl)-AMP. GTP + IMP + L-Aspartate <=> GDP + Orthophosphate + N6-(1,2-Dicarboxyethyl)-AMP (R01135, EC 6.3.4.4). Catalysed by adenylosuccinate synthase: 135244900.
2) N6-(1,2-Dicarboxyethyl)-AMP => AMP. N6-(1,2-Dicarboxyethyl)-AMP <=> Fumarate + AMP (R01083, EC 4.3.2.2). Catalysed by adenylosuccinate lyase: adsl (135243355).
3) AMP <=> ADP. ATP + AMP <=> 2 ADP (R00127, EC 2.7.4.3). Catalysed by adenylate kinase: 135265190; adenylate kinase: ak6 (135233169); adenylate/nucleoside-diphosphate kinase: ak9 (135257585). Alternatively: Nucleoside triphosphate + AMP <=> NDP + ADP (R00333, EC 2.7.4.10). Catalysed by nucleoside-triphosphate--adenylate kinase: ak3 (135239953).
4) ADP <=> ATP. ATP + NDP <=> ADP + Nucleoside triphosphate (R00331, EC 2.7.4.6). Catalysed by adenylate/nucleoside-diphosphate kinase: ak9.

## Guanine ribonucleotide biosynthesis, IMP => GDP,GTP (module M00050, complete in this genome)
1) IMP => Xanthosine 5'-phosphate. IMP + NAD+ + H2O <=> Xanthosine 5'-phosphate + NADH + H+ (R01130, EC 1.1.1.205). Catalysed by IMP dehydrogenase: impdh2 (135234152), impdh1a (135246108).
2) Xanthosine 5'-phosphate => GMP. ATP + Xanthosine 5'-phosphate + Ammonia <=> AMP + Diphosphate + GMP (R01230, EC 6.3.5.2). Catalysed by GMP synthase (glutamine-hydrolysing): gmps (135235762), 135258205. Alternatively: ATP + Xanthosine 5'-phosphate + L-Glutamine + H2O <=> AMP + Diphosphate + GMP + L-Glutamate (R01231, EC 6.3.5.2). Catalysed by GMP synthase (glutamine-hydrolysing): gmps, 135258205.
3) GMP <=> GDP. ATP + GMP <=> ADP + GDP (R00332, EC 2.7.4.8). Catalysed by guanylate kinase: guk1a (135261089).
4) GDP <=> GTP. ATP + GDP <=> ADP + GTP (R00330, EC 2.7.4.6). Catalysed by adenylate/nucleoside-diphosphate kinase: ak9.

## Pyrimidine ribonucleotide biosynthesis, UMP => UDP/UTP,CDP/CTP (module M00052, complete in this genome)
1) UMP <=> UDP. ATP + UMP <=> ADP + UDP (R00158, EC 2.7.4.14). Catalysed by UMP-CMP kinase: 135252414, cmpk1 (135256503).
2) UDP <=> UTP. ATP + UDP <=> ADP + UTP (R00156, EC 2.7.4.6). Catalysed by adenylate/nucleoside-diphosphate kinase: ak9.
3) UTP => CTP. ATP + UTP + Ammonia <=> ADP + Orthophosphate + CTP (R00571, EC 6.3.4.2). Catalysed by CTP synthase: ctps1b (135258454). Alternatively: ATP + UTP + L-Glutamine + H2O <=> ADP + Orthophosphate + CTP + L-Glutamate (R00573, EC 6.3.4.2). Catalysed by CTP synthase: ctps1b.
4) CTP <=> CDP. ATP + CDP <=> ADP + CTP (R00570, EC 2.7.4.6). Catalysed by adenylate/nucleoside-diphosphate kinase: ak9.

## Pyrimidine deoxyribonucleotide biosynthesis, UDP => dTTP (module M00938, complete in this genome)
1) UDP <=> dUDP. dUDP + Thioredoxin disulfide + H2O <=> Thioredoxin + UDP (R02018, EC 1.17.4.1). Catalysed by ribonucleoside-diphosphate reductase subunit M1: rrm1 (135264127).
2) dUDP <=> dUTP. ATP + dUDP <=> ADP + dUTP (R02331, EC 2.7.4.6). Catalysed by adenylate/nucleoside-diphosphate kinase: ak9.
3) dUTP => dUMP. Reaction R02100. No gene is listed for this step.
4) dUMP => dTMP. dUMP + 5,10-Methylenetetrahydrofolate <=> Dihydrofolate + dTMP (R02101, EC 2.1.1.45). Catalysed by thymidylate synthase: tyms (135253512).
5) dTMP => dTDP. ATP + dTMP <=> ADP + dTDP (R02094, EC 2.7.4.9). Catalysed by dTMP kinase: dtymk (135252532), 135257948.
6) dTDP <=> dTTP. ATP + dTDP <=> ADP + dTTP (R02093, EC 2.7.4.6). Catalysed by adenylate/nucleoside-diphosphate kinase: ak9.

## Guanine ribonucleotide degradation, GMP => Urate (module M00959, complete in this genome)
1) GMP => Guanosine. GMP + H2O <=> Guanosine + Orthophosphate (R01227, EC 3.1.3.5). Catalysed by 5'-nucleotidase: 135236715, nt5c2a, 135264526; 5'-nucleotidase: 135253845, nt5e.
2) Guanosine <=> Guanine. Guanosine + Orthophosphate <=> Guanine + alpha-D-Ribose 1-phosphate (R02147, EC 2.4.2.1). Catalysed by purine-nucleoside phosphorylase: pnp4a, pnp6, pnp4b, 135260628; purine-nucleoside/S-methyl-5'-thioadenosine phosphorylase / adenosine deaminase: lacc1.
3) Guanine => Xanthine. Guanine + H2O <=> Xanthine + Ammonia (R01676, EC 3.5.4.3). Catalysed by guanine deaminase: gda (135233387).
4) Xanthine => Urate. Reaction R02103 (xdh), as in step 7 of module M00958. Alternatively: Reaction R02107 (xdh), as in step 7 of module M00958.

## Deoxyribonucleotide biosynthesis, ADP/GDP/CDP/UDP => dATP/dGTP/dCTP/dUTP (module M00053, partly present)
1) ADP => dADP. dADP + Thioredoxin disulfide + H2O <=> Thioredoxin + ADP (R02017, EC 1.17.4.1). Catalysed by ribonucleoside-diphosphate reductase subunit M1: rrm1.
2) dADP <=> dATP. ATP + dADP <=> ADP + dATP (R01137, EC 2.7.4.6). Catalysed by adenylate/nucleoside-diphosphate kinase: ak9.
3) New starting compound: GDP => dGDP. dGDP + Thioredoxin disulfide + H2O <=> GDP + Thioredoxin (R02019, EC 1.17.4.1). Catalysed by ribonucleoside-diphosphate reductase subunit M1: rrm1.
4) dGDP <=> dGTP. ATP + dGDP <=> ADP + dGTP (R01857, EC 2.7.4.6). Catalysed by adenylate/nucleoside-diphosphate kinase: ak9.
5) New starting compound: CDP => dCDP. dCDP + Thioredoxin disulfide + H2O <=> Thioredoxin + CDP (R02024, EC 1.17.4.1). Catalysed by ribonucleoside-diphosphate reductase subunit M1: rrm1.
6) dCDP <=> dCTP. ATP + dCDP <=> ADP + dCTP (R02326, EC 2.7.4.6). Catalysed by adenylate/nucleoside-diphosphate kinase: ak9.
7) New starting compound: UDP <=> dUDP. Reaction R02018 (rrm1), as in step 1 of module M00938.
8) dUDP <=> dUTP. Reaction R02331 (ak9), as in step 2 of module M00938.

## Further reactions
ADP => AMP. ADP + H2O <=> AMP + Orthophosphate (R00122, EC 3.6.1.5). Catalysed by apyrase: entpd8 (135233099), entpd3 (135241959), entpd1 (135247594).
Adenine <=> AMP. AMP + Diphosphate <=> Adenine + 5-Phospho-alpha-D-ribose 1-diphosphate (R00190, EC 2.4.2.7). Catalysed by adenine phosphoribosyltransferase: aprt (135255731).
Hypoxanthine => IMP. IMP + Diphosphate <=> Hypoxanthine + 5-Phospho-alpha-D-ribose 1-diphosphate (R01132, EC 2.4.2.8). Catalysed by hypoxanthine phosphoribosyltransferase: hprt1l (135241606), hprt1 (135250199), 135263046.
GDP => GMP. GDP + H2O <=> GMP + Orthophosphate (R00328, EC 3.6.1.5, 3.6.1.6). Catalysed by apyrase: entpd8, entpd3, entpd1; ectonucleoside triphosphate diphosphohydrolase 5/6: entpd6 (135244669), entpd5a (135251346), 135257075; soluble calcium-activated nucleotidase 1: cant1a (135243369); ectonucleoside triphosphate diphosphohydrolase 4: entpd4 (135261259).
GMP => IMP. IMP + Ammonia + NADP+ <=> GMP + NADPH + H+ (R01134, EC 1.7.1.7). Catalysed by GMP reductase: gmpr2 (135259415), 135260978, gmpr (135261673).
Deoxyguanosine => dGMP. ATP + Deoxyguanosine <=> ADP + dGMP (R01967, EC 2.7.1.113). Catalysed by deoxycitidine/deoxyadenosine/deoxyguanosine kinase: dck (135238819), zgc:110540 (135263647); deoxyguanosine kinase: dguok (135264576).
dGMP => Deoxyguanosine. dGMP + H2O <=> Deoxyguanosine + Orthophosphate (R01968, EC 3.1.3.5, 3.1.3.89). Catalysed by 5'-nucleotidase: 135236715, nt5c2a, 135264526; 5'-deoxynucleotidase: hddc2 (135257407); 5'-nucleotidase: 135253845, nt5e.
Deoxyguanosine <=> Guanine. Deoxyguanosine + Orthophosphate <=> Guanine + 2-Deoxy-D-ribose 1-phosphate (R01969, EC 2.4.2.1). Catalysed by purine-nucleoside phosphorylase: pnp4a, pnp6, pnp4b, 135260628.
Guanine => GMP. GMP + Diphosphate <=> Guanine + 5-Phospho-alpha-D-ribose 1-diphosphate (R01229, EC 2.4.2.8). Catalysed by hypoxanthine phosphoribosyltransferase: hprt1l, hprt1, 135263046.
dGMP <=> dGDP. ATP + dGMP <=> ADP + dGDP (R02090, EC 2.7.4.8). Catalysed by guanylate kinase: guk1a.
CDP => CMP. CDP + H2O <=> CMP + Orthophosphate (R00514, EC 3.6.1.5). Catalysed by apyrase: entpd8, entpd3, entpd1.
UMP => Uridine. UMP + H2O <=> Uridine + Orthophosphate (R00963, EC 3.1.3.5). Catalysed by 5'-nucleotidase: 135236715, nt5c2a, 135264526; 5'-nucleotidase: 135253845, nt5e.
Uridine => UMP. ATP + Uridine <=> ADP + UMP (R00964, EC 2.7.1.48). Catalysed by uridine kinase: uckl1b (135234242), 135238087, uck1 (135239816), uck2a (135253848), si:ch211-243j20.2 (135257463).
Uridine => UMP. GTP + Uridine <=> GDP + UMP (R00968, EC 2.7.1.48). Catalysed by uridine kinase: uckl1b, 135238087, uck1, uck2a, si:ch211-243j20.2.
Uridine <=> Uracil. Uridine + Orthophosphate <=> Uracil + alpha-D-Ribose 1-phosphate (R01876, EC 2.4.2.3). Catalysed by uridine phosphorylase: upp2 (135240994), upp1 (135261082).
CMP => Cytidine. CMP + H2O <=> Cytidine + Orthophosphate (R00511, EC 3.1.3.5). Catalysed by 5'-nucleotidase: 135236715, nt5c2a, 135264526; 5'-nucleotidase: 135253845, nt5e.
Cytidine => CMP. ATP + Cytidine <=> ADP + CMP (R00513, EC 2.7.1.48). Catalysed by uridine kinase: uckl1b, 135238087, uck1, uck2a, si:ch211-243j20.2.
CMP <=> CDP. ATP + CMP <=> ADP + CDP (R00512, EC 2.7.4.14). Catalysed by UMP-CMP kinase: 135252414, cmpk1.
Cytidine => CMP. GTP + Cytidine <=> GDP + CMP (R00517, EC 2.7.1.48). Catalysed by uridine kinase: uckl1b, 135238087, uck1, uck2a, si:ch211-243j20.2.
Cytidine => Uridine. Cytidine + H2O <=> Uridine + Ammonia (R01878, EC 3.5.4.5). Catalysed by cytidine deaminase: cdaa (135234562), 135237223.
dCTP => dCMP. dCTP + H2O <=> dCMP + Diphosphate (R01668, EC 3.6.1.12). Catalysed by dCTP diphosphatase: dctpp1 (135254806).
dCMP => dUMP. dCMP + H2O <=> dUMP + Ammonia (R01663, EC 3.5.4.12). Catalysed by dCMP deaminase: 135254676, 135254677.
dUMP => dUDP. ATP + dUMP <=> ADP + dUDP (R02098, EC 2.7.4.9). Catalysed by dTMP kinase: dtymk, 135257948.
dUMP => Deoxyuridine. dUMP + H2O <=> Deoxyuridine + Orthophosphate (R02102, EC 3.1.3.5, 3.1.3.89). Catalysed by 5'-nucleotidase: 135236715, nt5c2a, 135264526; 5'-deoxynucleotidase: hddc2; 5'-nucleotidase: 135253845, nt5e.
Deoxyuridine => dUMP. ATP + Deoxyuridine <=> ADP + dUMP (R02099, EC 2.7.1.21). Catalysed by thymidine kinase: tk2 (135241864), 135243371, tk1 (135249326).
dCMP => Deoxycytidine. dCMP + H2O <=> Deoxycytidine + Orthophosphate (R01664, EC 3.1.3.5, 3.1.3.89). Catalysed by 5'-nucleotidase: 135236715, nt5c2a, 135264526; 5'-deoxynucleotidase: hddc2; 5'-nucleotidase: 135253845, nt5e.
Deoxycytidine => dCMP. ATP + Deoxycytidine <=> ADP + dCMP (R01666, EC 2.7.1.74). Catalysed by deoxycitidine/deoxyadenosine/deoxyguanosine kinase: dck, zgc:110540.
dCMP <=> dCDP. ATP + dCMP <=> ADP + dCDP (R01665, EC 2.7.4.14). Catalysed by UMP-CMP kinase: 135252414, cmpk1.
Deoxycytidine => Deoxyuridine. Deoxycytidine + H2O <=> Deoxyuridine + Ammonia (R02485, EC 3.5.4.5). Catalysed by cytidine deaminase: cdaa, 135237223.
dTMP => Thymidine. dTMP + H2O <=> Thymidine + Orthophosphate (R01569, EC 3.1.3.5, 3.1.3.89). Catalysed by 5'-nucleotidase: 135236715, nt5c2a, 135264526; 5'-deoxynucleotidase: hddc2; 5'-nucleotidase: 135253845, nt5e.
Thymidine => dTMP. ATP + Thymidine <=> ADP + dTMP (R01567, EC 2.7.1.21). Catalysed by thymidine kinase: tk2, 135243371, tk1.
Thymidine <=> Thymine. Thymidine + Orthophosphate <=> Thymine + 2-Deoxy-D-ribose 1-phosphate (R01570, EC 2.4.2.4). Catalysed by thymidine phosphorylase: tymp (135258838).
dTDP => dTMP. dTDP + H2O <=> dTMP + Orthophosphate (R02092, EC 3.6.1.5). Catalysed by apyrase: entpd8, entpd3, entpd1.
dTTP => dTDP. dTTP + H2O <=> dTDP + Orthophosphate (R02095, EC 3.6.1.5). Catalysed by apyrase: entpd8, entpd3, entpd1.
dTTP => dTMP. dTTP + H2O <=> dTMP + Diphosphate (R11323, EC 3.6.1.9, 3.6.1.-). Catalysed by ectonucleotide pyrophosphatase/phosphodiesterase family member 1/3: 135256461, enpp1 (135257756); putative bifunctional nucleoside triphosphate pyrophosphatase / methyltransferase: asmtl (135240456).
Adenosine <=> Adenine. Adenosine + Orthophosphate <=> Adenine + alpha-D-Ribose 1-phosphate (R01561, EC 2.4.2.1). Catalysed by purine-nucleoside phosphorylase: pnp4a, pnp6, pnp4b, 135260628; purine-nucleoside/S-methyl-5'-thioadenosine phosphorylase / adenosine deaminase: lacc1.
Xanthine => Xanthosine 5'-phosphate. Xanthosine 5'-phosphate + Diphosphate <=> Xanthine + 5-Phospho-alpha-D-ribose 1-diphosphate (R02142, EC 2.4.2.8). Catalysed by hypoxanthine phosphoribosyltransferase: hprt1l, hprt1, 135263046.
Xanthosine 5'-phosphate => Xanthosine. Xanthosine 5'-phosphate + H2O <=> Xanthosine + Orthophosphate (R02719, EC 3.1.3.5). Catalysed by 5'-nucleotidase: 135236715, nt5c2a, 135264526; 5'-nucleotidase: 135253845, nt5e.
Xanthosine <=> Xanthine. Xanthosine + Orthophosphate <=> Xanthine + alpha-D-Ribose 1-phosphate (R02297, EC 2.4.2.1). Catalysed by purine-nucleoside phosphorylase: pnp4a, pnp6, pnp4b, 135260628.
ATP => ADP. ATP + H2O <=> ADP + Orthophosphate (R00086, EC 3.6.1.15, 3.6.1.5). Catalysed by apyrase: entpd8, entpd3, entpd1; nucleoside-triphosphatase: ntpcr (135245104).
ATP => AMP. ATP + H2O <=> AMP + Diphosphate (R00087, EC 3.6.1.9). Catalysed by ectonucleotide pyrophosphatase/phosphodiesterase family member 1/3: 135256461, enpp1.
GTP => GDP. GTP + H2O <=> GDP + Orthophosphate (R00335, EC 3.6.1.5). Catalysed by apyrase: entpd8, entpd3, entpd1.
GTP => GMP. GTP + H2O <=> GMP + Diphosphate (R00426, EC 3.6.1.9). Catalysed by ectonucleotide pyrophosphatase/phosphodiesterase family member 1/3: 135256461, enpp1.
UTP => UDP. UTP + H2O <=> UDP + Orthophosphate (R00159, EC 3.6.1.5). Catalysed by apyrase: entpd8, entpd3, entpd1.
UTP => UMP. UTP + H2O <=> UMP + Diphosphate (R00662, EC 3.6.1.9, 3.6.1.-). Catalysed by ectonucleotide pyrophosphatase/phosphodiesterase family member 1/3: 135256461, enpp1; putative bifunctional nucleoside triphosphate pyrophosphatase / methyltransferase: asmtl.
CTP => CMP. CTP + H2O <=> CMP + Diphosphate (R00515, EC 3.6.1.9, 3.6.1.-). Catalysed by ectonucleotide pyrophosphatase/phosphodiesterase family member 1/3: 135256461, enpp1; putative bifunctional nucleoside triphosphate pyrophosphatase / methyltransferase: asmtl.
CTP => CDP. CTP + H2O <=> CDP + Orthophosphate (R00569, EC 3.6.1.5). Catalysed by apyrase: entpd8, entpd3, entpd1.
XTP => Xanthosine 5'-phosphate. XTP + H2O <=> Xanthosine 5'-phosphate + Diphosphate (R02720, EC 3.6.1.66). Catalysed by XTP/dITP diphosphohydrolase: itpa (135253792).
dIDP <=> dITP. ATP + dIDP <=> ADP + dITP (R03530, EC 2.7.4.6). Catalysed by adenylate/nucleoside-diphosphate kinase: ak9.
dITP => 2'-Deoxyinosine 5'-phosphate. dITP + H2O <=> 2'-Deoxyinosine 5'-phosphate + Diphosphate (R03531, EC 3.6.1.66). Catalysed by XTP/dITP diphosphohydrolase: itpa.
2'-Deoxyinosine 5'-phosphate => Deoxyinosine. 2'-Deoxyinosine 5'-phosphate + H2O <=> Deoxyinosine + Orthophosphate (R12958, EC 3.1.3.5, 3.1.3.89). Catalysed by 5'-nucleotidase: 135236715, nt5c2a, 135264526; 5'-deoxynucleotidase: hddc2; 5'-nucleotidase: 135253845, nt5e.
Deoxyinosine <=> Hypoxanthine. Deoxyinosine + Orthophosphate <=> Hypoxanthine + 2-Deoxy-D-ribose 1-phosphate (R02748, EC 2.4.2.1). Catalysed by purine-nucleoside phosphorylase: pnp4a, pnp6, pnp4b, 135260628.
dIDP => 2'-Deoxyinosine 5'-phosphate. dIDP + H2O <=> 2'-Deoxyinosine 5'-phosphate + Orthophosphate (R10235, EC 3.6.1.64). Catalysed by U8 snoRNA-decapping enzyme: zgc:103759 (135238520).
ITP => IDP. ITP + H2O <=> IDP + Orthophosphate (R00719, EC 3.6.1.5). Catalysed by apyrase: entpd8, entpd3, entpd1.
IDP <=> ITP. ATP + IDP <=> ADP + ITP (R00722, EC 2.7.4.6). Catalysed by adenylate/nucleoside-diphosphate kinase: ak9.
IDP => IMP. IDP + H2O <=> IMP + Orthophosphate (R00961, EC 3.6.1.5, 3.6.1.6, 3.6.1.64). Catalysed by apyrase: entpd8, entpd3, entpd1; ectonucleoside triphosphate diphosphohydrolase 5/6: entpd6, entpd5a, 135257075; soluble calcium-activated nucleotidase 1: cant1a; ectonucleoside triphosphate diphosphohydrolase 4: entpd4; U8 snoRNA-decapping enzyme: zgc:103759.
dAMP <=> dADP. ATP + dAMP <=> ADP + dADP (R01547, EC 2.7.4.3). Catalysed by adenylate kinase: 135265190; adenylate kinase: ak6; adenylate/nucleoside-diphosphate kinase: ak9.
dAMP => Deoxyadenosine. dAMP + H2O <=> Deoxyadenosine + Orthophosphate (R02088, EC 3.1.3.5, 3.1.3.89). Catalysed by 5'-nucleotidase: 135236715, nt5c2a, 135264526; 5'-deoxynucleotidase: hddc2; 5'-nucleotidase: 135253845, nt5e.
Deoxyadenosine => dAMP. ATP + Deoxyadenosine <=> ADP + dAMP (R02089, EC 2.7.1.76). Catalysed by deoxycitidine/deoxyadenosine/deoxyguanosine kinase: dck, zgc:110540.
Deoxyadenosine => Deoxyinosine. Deoxyadenosine + H2O <=> Deoxyinosine + Ammonia (R02556, EC 3.5.4.4). Catalysed by adenosine deaminase: ada, 135237299; adenosine deaminase CECR1: 135246479, 135258571.
Deoxyadenosine <=> Adenine. Deoxyadenosine + Orthophosphate <=> Adenine + 2-Deoxy-D-ribose 1-phosphate (R02557, EC 2.4.2.1). Catalysed by purine-nucleoside phosphorylase: pnp4a, pnp6, pnp4b, 135260628.

## Modules complete in this genome
Adenine ribonucleotide biosynthesis, IMP => ADP,ATP (M00049)
Guanine ribonucleotide biosynthesis, IMP => GDP,GTP (M00050)
Pyrimidine ribonucleotide biosynthesis, UMP => UDP/UTP,CDP/CTP (M00052)
Pyrimidine deoxyribonucleotide biosynthesis, UDP => dTTP (M00938)
Guanine ribonucleotide degradation, GMP => Urate (M00959)
Adenine ribonucleotide degradation, AMP => Urate (M00958)
